# Terpenoid backbone biosynthesis - Xanthomonas oryzae pv. oryzae KACC 10331
KEGG pathway xoo00900
Organism: Xanthomonas oryzae pv. oryzae KACC 10331 (Prokaryotes > Bacteria > other Gammaproteobacteria > Xanthomonas)
The steps and any description are KEGG's general ones. This genome's genes are matched to them by orthology.
Class: Metabolism > Metabolism of terpenoids and polyketides

C5 isoprenoid biosynthesis, non-mevalonate pathway (module M00096, partly present):
1) D-Glyceraldehyde 3-phosphate + Pyruvate <=> 1-Deoxy-D-xylulose 5-phosphate. Pyruvate + D-Glyceraldehyde 3-phosphate <=> 1-Deoxy-D-xylulose 5-phosphate + CO2 (R05636, EC 2.2.1.7). Catalysed by 1-deoxy-D-xylulose-5-phosphate synthase: dxs (XOO2017).
2) 1-Deoxy-D-xylulose 5-phosphate => 2-C-Methyl-D-erythritol 4-phosphate. 2-C-Methyl-D-erythritol 4-phosphate + NADP+ <=> 1-Deoxy-D-xylulose 5-phosphate + NADPH + H+ (R05688, EC 1.1.1.267). Catalysed by 1-deoxy-D-xylulose-5-phosphate reductoisomerase: dxr (XOO1970).
3) 2-C-Methyl-D-erythritol 4-phosphate => 4-(Cytidine 5'-diphospho)-2-C-methyl-D-erythritol. 2-C-Methyl-D-erythritol 4-phosphate + CTP <=> 4-(Cytidine 5'-diphospho)-2-C-methyl-D-erythritol + Diphosphate (R05633, EC 2.7.7.60). Catalysed by 2-C-methyl-D-erythritol 4-phosphate cytidylyltransferase: ispD (XOO2961).
4) 4-(Cytidine 5'-diphospho)-2-C-methyl-D-erythritol => 2-Phospho-4-(cytidine 5'-diphospho)-2-C-methyl-D-erythritol. 4-(Cytidine 5'-diphospho)-2-C-methyl-D-erythritol + ATP <=> 2-Phospho-4-(cytidine 5'-diphospho)-2-C-methyl-D-erythritol + ADP (R05634, EC 2.7.1.148). Catalysed by 4-diphosphocytidyl-2-C-methyl-D-erythritol kinase: ipk (XOO3604).
5) 2-Phospho-4-(cytidine 5'-diphospho)-2-C-methyl-D-erythritol => 2-C-Methyl-D-erythritol 2,4-cyclodiphosphate. 2-Phospho-4-(cytidine 5'-diphospho)-2-C-methyl-D-erythritol <=> 2-C-Methyl-D-erythritol 2,4-cyclodiphosphate + CMP (R05637, EC 4.6.1.12). Catalysed by 2-C-methyl-D-erythritol 2,4-cyclodiphosphate synthase: ispF (XOO2960).
6) 2-C-Methyl-D-erythritol 2,4-cyclodiphosphate => 1-Hydroxy-2-methyl-2-butenyl 4-diphosphate. 2-C-Methyl-D-erythritol 2,4-cyclodiphosphate + 2 Reduced ferredoxin <=> 1-Hydroxy-2-methyl-2-butenyl 4-diphosphate + H2O + 2 Oxidized ferredoxin (R08689, EC 1.17.7.1). Catalysed by (E)-4-hydroxy-3-methylbut-2-enyl-diphosphate synthase: XOO2229. Alternatively: 1-Hydroxy-2-methyl-2-butenyl 4-diphosphate + H2O + Oxidized flavodoxin <=> 2-C-Methyl-D-erythritol 2,4-cyclodiphosphate + Reduced flavodoxin (R10859, EC 1.17.7.3). Catalysed by (E)-4-hydroxy-3-methylbut-2-enyl-diphosphate synthase: XOO2229.
7) 1-Hydroxy-2-methyl-2-butenyl 4-diphosphate => Isopentenyl diphosphate. 1-Hydroxy-2-methyl-2-butenyl 4-diphosphate + 2 Reduced ferredoxin + 2 H+ <=> Isopentenyl diphosphate + 2 Oxidized ferredoxin + H2O (R05884, EC 1.17.7.4). Catalysed by 4-hydroxy-3-methylbut-2-en-1-yl diphosphate reductase: lytB (XOO1628).
8) Isopentenyl diphosphate <=> Dimethylallyl diphosphate. Reaction R01123. No gene is listed for this step.

C10-C20 isoprenoid biosynthesis, bacteria (module M00364, partly present):
1) Dimethylallyl diphosphate + Isopentenyl diphosphate => Geranyl diphosphate. Dimethylallyl diphosphate + Isopentenyl diphosphate <=> Diphosphate + Geranyl diphosphate (R01658, EC 2.5.1.1). Catalysed by farnesyl diphosphate synthase: ispA (XOO3299).
2) Geranyl diphosphate + Isopentenyl diphosphate => trans,trans-Farnesyl diphosphate. Geranyl diphosphate + Isopentenyl diphosphate <=> Diphosphate + trans,trans-Farnesyl diphosphate (R02003, EC 2.5.1.10). Catalysed by farnesyl diphosphate synthase: ispA.
3) trans,trans-Farnesyl diphosphate + Isopentenyl diphosphate => Geranylgeranyl diphosphate. Reaction R02061. No gene is listed for this step.

Further reactions:
* Acetyl-CoA <=> Acetoacetyl-CoA. 2 Acetyl-CoA <=> CoA + Acetoacetyl-CoA (R00238, EC 2.3.1.9). Catalysed by acetyl-CoA C-acetyltransferase: atoB (XOO1881), yfcY (XOO4084).
* 1-Hydroxy-2-methyl-2-butenyl 4-diphosphate => Dimethylallyl diphosphate. Dimethylallyl diphosphate + 2 Oxidized ferredoxin + H2O <=> 1-Hydroxy-2-methyl-2-butenyl 4-diphosphate + 2 Reduced ferredoxin + 2 H+ (R08210, EC 1.17.7.4). Catalysed by 4-hydroxy-3-methylbut-2-en-1-yl diphosphate reductase: lytB.
* trans,trans-Farnesyl diphosphate => di-trans,poly-cis-Undecaprenyl diphosphate. trans,trans-Farnesyl diphosphate + 8 Isopentenyl diphosphate <=> di-trans,poly-cis-Undecaprenyl diphosphate + 8 Diphosphate (R06447, EC 2.5.1.31). Catalysed by undecaprenyl diphosphate synthase: uppS (XOO1972).
* trans,trans-Farnesyl diphosphate => all-trans-Octaprenyl diphosphate. trans,trans-Farnesyl diphosphate + 5 Isopentenyl diphosphate <=> all-trans-Octaprenyl diphosphate + 5 Diphosphate (R09248, EC 2.5.1.90). Catalysed by octaprenyl-diphosphate synthase: ispB (XOO1438).
* Protein C-terminal S-farnesyl-L-cysteine => Protein C-terminal S-farnesyl-L-cysteine methyl ester. S-Adenosyl-L-methionine + Protein C-terminal S-farnesyl-L-cysteine <=> S-Adenosyl-L-homocysteine + Protein C-terminal S-farnesyl-L-cysteine methyl ester (R04496, EC 2.1.1.100). Catalysed by protein-S-isoprenylcysteine O-methyltransferase: STE14 (XOO0023).
